Arginine and proline metabolism in Anaerolinea thermophila UNI-1
Subsystem of KBase model GCF_000199675.1, a genome-scale metabolic model of Anaerolinea thermophila UNI-1. It holds 16 reactions and 15 genes.
The model file names no subsystems; reactions are grouped by the subsystem or pathway that their identifiers have in BiGG, VMH, KEGG or MetaCyc, so a group may be only a fragment of its pathway.

- FAD + L-Proline <-> FADH2 + 1-Pyrroline-5-carboxylate in the cytosol. Proline dehydrogenase (EC 1.5.99.8), encoded by ANT_RS02100.
- NADP + L-Proline <-> NADPH + 2 H+ + 1-Pyrroline-5-carboxylate in the cytosol. L-Proline:NADP+ 5-oxidoreductase (EC 1.5.1.2), encoded by ANT_RS08165.
- NAD + L-Proline <-> NADH + 2 H+ + 1-Pyrroline-5-carboxylate in the cytosol. L-Proline:NAD+ 5-oxidoreductase (EC 1.5.1.2), encoded by ANT_RS08165.
- 2-Oxoglutarate + N-Acetylornithine <-> L-Glutamate + 2-Acetamido-5-oxopentanoate in the cytosol. N2-Acetyl-L-ornithine:2-oxoglutarate aminotransferase (EC 2.6.1.11), encoded by ANT_RS06205.
- ATP + L-Glutamate <-> ADP + L-Glutamyl 5-phosphate in the cytosol. ATP:L-glutamate 5-phosphotransferase (EC 2.7.2.11), encoded by ANT_RS06110.
- NADPH + H+ + L-Glutamyl 5-phosphate -> NADP + Phosphate + L-Glutamate5-semialdehyde in the cytosol. L-glutamate-5-semialdehyde:NADP+ 5-oxidoreductase (phosphorylating) (EC 1.2.1.41), encoded by ANT_RS06115.
- L-Glutamate5-semialdehyde -> H2O + H+ + 1-Pyrroline-5-carboxylate in the cytosol. L-glutamate 5-semialdehyde dehydratase (spontaneous), no gene assigned.
- 2-Oxoglutarate + Ornithine <-> L-Glutamate + L-Glutamate5-semialdehyde in the cytosol. L-Ornithine:2-oxo-acid aminotransferase (EC 2.6.1.13), encoded by ANT_RS09075.
- H2O + NAD + L-Glutamate5-semialdehyde -> NADH + L-Glutamate + 2 H+ in the cytosol. L-Glutamate 5-semialdehyde:NAD+ oxidoreductase (EC 1.2.1.88, 1.5.1.12), encoded by ANT_RS01035.
- ATP + N-Acetyl-L-glutamate <-> ADP + n-acetylglutamyl-phosphate in the cytosol. ATP:N-acetyl-L-glutamate 5-phosphotransferase (EC 2.7.2.8), encoded by ANT_RS06210.
- NADPH + H+ + n-acetylglutamyl-phosphate -> NADP + Phosphate + 2-Acetamido-5-oxopentanoate in the cytosol. N-acetyl-L-glutamate-5-semialdehyde:NADP+ 5-oxidoreductase (phosphrylating) (EC 1.2.1.38), encoded by ANT_RS06215.
- H2O + N-Acetylornithine <-> Acetate + Ornithine in the cytosol. N2-Acetyl-L-ornithine amidohydrolase (EC 3.5.1.14, 3.5.1.16), encoded by ANT_RS00620 and ANT_RS08085.
- Ornithine + Carbamoylphosphate -> Phosphate + H+ + Citrulline in the cytosol. Carbamoyl-phosphate:L-ornithine carbamoyltransferase (EC 2.1.3.3), encoded by ANT_RS00625 and ANT_RS09070.
- Ornithine + H+ -> CO2 + Putrescine in the cytosol. L-ornithine carboxy-lyase (putrescine-forming) (EC 4.1.1.17), no gene assigned.
- FAD + trans-4-Hydroxy-L-proline <-> FADH2 + 3-Hydroxy-L-1-pyrroline-5-carboxylate in the cytosol. trans-4-Hydroxy-L-proline:(acceptor) oxidoreductase (EC 1.5.-.-), encoded by ANT_RS02100.
- H2O + 3 H+ + Allophanate -> 2 CO2 + 2 NH3 in the cytosol. Urea-1-carboxylate amidohydrolase (EC 3.5.1.54), encoded by ANT_RS11590 and ANT_RS11595.